# Cardiolipin Biosynthesis CL(10:0/12:0/i-20:0/i-21:0) (SMP0176939, PW178631)

Organism: Homo sapiens
Category: Metabolite Pathway / Metabolic

## Description
Cardiolipin (CL) is an important component of the inner mitochondrial membrane where it constitutes about 20% of the total lipid composition. It is essential for the optimal function of numerous enzymes that are involved in mitochondrial energy metabolism (Wikipedia). Cardiolipin biosynthesis occurs mainly in the mitochondria, but there also exists an alternative synthesis route for CDP-diacylglycerol that takes place in the endoplasmic reticulum. This second route may supplement this pathway. All membrane-localized enzymes are coloured dark green in the image. First, dihydroxyacetone phosphate (or glycerone phosphate) from glycolysis is used by the cytosolic enzyme glycerol-3-phosphate dehydrogenase [NAD(+)] to synthesize sn-glycerol 3-phosphate. Second, the mitochondrial outer membrane enzyme glycerol-3-phosphate acyltransferase esterifies an acyl-group to the sn-1 position of sn-glycerol 3-phosphate to form 1-acyl-sn-glycerol 3-phosphate (lysophosphatidic acid or LPA). Third, the enzyme 1-acyl-sn-glycerol-3-phosphate acyltransferase converts LPA into phosphatidic acid (PA or 1,2-diacyl-sn-glycerol 3-phosphate) by esterifying an acyl-group to the sn-2 position of the glycerol backbone. PA is then transferred to the inner mitochondrial membrane to continue cardiolipin synthesis. Fourth, magnesium-dependent phosphatidate cytidylyltransferase catalyzes the conversion of PA into CDP-diacylglycerol. Fifth, CDP-diacylglycerol--glycerol-3-phosphate 3-phosphatidyltransferase synthesizes phosphatidylglycerophosphate (PGP). Sixth, phosphatidylglycerophosphatase and protein-tyrosine phosphatase dephosphorylates PGP to form phosphatidylglycerol (PG). Last, cardiolipin synthase catalyzes the synthesis of cardiolipin by transferring a phosphatidyl group from a second CDP-diacylglycerol to PG. It requires a divalent metal cation cofactor.

## Reactions among these elements
1. Dihydroxyacetone phosphate + NADH => Glycerol 3-phosphate + NAD; catalyst: Glycerol-3-phosphate dehydrogenase [NAD(+)], cytoplasmic (GPD1)
2. Decanoyl-CoA + Glycerol 3-phosphate => Coenzyme A + LysoPA(10:0/0:0); catalyst: Glycerol-3-phosphate acyltransferase (GPAM), glycerol-3-phosphate acyltransferase
3. LysoPA(10:0/0:0) + Lauroyl-CoA => Coenzyme A + PA(10:0/12:0); catalyst: 1-Acyl-sn-glycerol-3-phosphate acyltransferase epsilon

## Proteins
Glycerol-3-phosphate dehydrogenase [NAD(+)], cytoplasmic (GPD1, P21695); 1-Acyl-sn-glycerol-3-phosphate acyltransferase epsilon (AGPAT5, Q9NUQ2); Phosphatidate cytidylyltransferase 2 (CDS2, O95674); CDP-diacylglycerol--glycerol-3-phosphate 3-phosphatidyltransferase, mitochondrial (PGS1, Q32NB8); Phosphatidylglycerophosphatase and protein-tyrosine phosphatase 1 (PTPMT1, Q8WUK0); Cardiolipin synthase (CRLS1, Q9UJA2); Glycerol-3-phosphate acyltransferase

## Genes in the diagram
GPAM

## Metabolites
CDP-DG(10:0/12:0); CDP-DG(i-20:0/i-21:0); Coenzyme A; Cytidine monophosphate; Cytidine triphosphate; Decanoyl-CoA; Dihydroxyacetone phosphate; Glycerol 3-phosphate; Hydrogen Ion; Lauroyl-CoA; LysoPA(10:0/0:0); NAD; NADH; PA(10:0/12:0); PG(16:0/16:0); PGP(10:0/12:0); Phosphate; Pyrophosphate; Water

## References
PMID 16678169, PMID 21173190, PMID 22409430, PMID 16460752, PMID 24549054, PMID 7772607, PMID 14702039, PMID 17974005